Cardiolipin Biosynthesis CL(i-12:0/i-16:0/a-17:0/a-25:0) (SMP0052414, PW053322)

Organism: Homo sapiens
Category: Disease

Summary
Cardiolipin (CL) is an important component of the inner mitochondrial membrane where it constitutes about 20% of the total lipid composition. It is essential for the optimal function of numerous enzymes that are involved in mitochondrial energy metabolism. (Wikipedia) Cardiolipin biosynthesis occurs mainly in the mitochondria, but there also exists an alternative synthesis route for CDP-diacylglycerol that takes place in the endoplasmic reticulum. This second route may supplement this pathway. All membrane-localized enzymes are coloured dark green in the image. First, dihydroxyacetone phosphate (or glycerone phosphate) from glycolysis is used by the cytosolic enzyme glycerol-3-phosphate dehydrogenase [NAD(+)] to synthesize sn-glycerol 3-phosphate. Second, the mitochondrial outer membrane enzyme glycerol-3-phosphate acyltransferase esterifies an acyl-group to the sn-1 position of sn-glycerol 3-phosphate to form 1-acyl-sn-glycerol 3-phosphate (lysophosphatidic acid or LPA). Third, the enzyme 1-acyl-sn-glycerol-3-phosphate acyltransferase converts LPA into phosphatidic acid (PA or 1,2-diacyl-sn-glycerol 3-phosphate) by esterifying an acyl-group to the sn-2 position of the glycerol backbone. PA is then transferred to the inner mitochondrial membrane to continue cardiolipin synthesis. Fourth, magnesium-dependent phosphatidate cytidylyltransferase catalyzes the conversion of PA into CDP-diacylglycerol. Fifth, CDP-diacylglycerol--glycerol-3-phosphate 3-phosphatidyltransferase synthesizes phosphatidylglycerophosphate (PGP). Sixth, phosphatidylglycerophosphatase and protein-tyrosine phosphatase dephosphorylates PGP to form phosphatidylglycerol (PG). Last, cardiolipin synthase catalyzes the synthesis of cardiolipin by transferring a phosphatidyl group from a second CDP-diacylglycerol to PG. It requires a divalent metal cation cofactor. Newly synthesized cardiolipins undergo remodeling, a process carried out by the enzyme tafazzin. A mutated tafazzin gene disrupts this post-synthetic remodeling and causes Barth syndrome (BTHS), an X-linked human disease (PMID: 16973164). BTHS patients seem to lack acyl specificity and consequently, many potential cardiolipin species can exist (PMID: 16226238).

Reactions
1. NADH + Dihydroxyacetone phosphate + Hydrogen Ion => NAD + Glycerol 3-phosphate; enzyme: Glycerol-3-phosphate dehydrogenase [NAD(+)], cytoplasmic (GPD1)
2. Isododecanoyl-CoA + Glycerol 3-phosphate => Coenzyme A + LPA(i-12:0/0:0); enzyme: Glycerol-3-phosphate acyltransferase 1, mitochondrial (GPAM)
3. LPA(i-12:0/0:0) + Isohexadecanoyl-CoA => Coenzyme A + PA(i-12:0/i-16:0); enzyme: 1-acyl-sn-glycerol-3-phosphate acyltransferase epsilon (AGPAT5)
4. Cytidine triphosphate + PA(i-12:0/i-16:0) => CDP-DG(i-12:0/i-16:0) + Pyrophosphate; enzyme: Phosphatidate cytidylyltransferase 2 (CDS2); EC 2.7.7.41
5. CDP-DG(i-12:0/i-16:0) + Glycerol 3-phosphate => Cytidine monophosphate + PGP(i-12:0/i-16:0); enzyme: CDP-diacylglycerol--glycerol-3-phosphate 3-phosphatidyltransferase, mitochondrial (PGS1); EC 2.7.8.5
6. Water + PGP(i-12:0/i-16:0) => PG(i-12:0/i-16:0) + Phosphate; enzyme: Phosphatidylglycerophosphatase and protein-tyrosine phosphatase 1 (PTPMT1)
7. CDP-DG(a-17:0/a-25:0) + PG(i-12:0/i-16:0) => Cytidine monophosphate + CL(i-12:0/i-16:0/a-17:0/a-25:0); enzyme: Cardiolipin synthase (CRLS1)

Linked pathways
Glycolysis via Dihydroxyacetone phosphate

Proteins
Phosphatidate cytidylyltransferase 2 (CDS2, O95674); Cardiolipin synthase (CRLS1, Q9UJA2); CDP-diacylglycerol--glycerol-3-phosphate 3-phosphatidyltransferase, mitochondrial (PGS1, Q32NB8); Glycerol-3-phosphate acyltransferase 1, mitochondrial (GPAM, Q9HCL2); Glycerol-3-phosphate dehydrogenase [NAD(+)], cytoplasmic (GPD1, P21695); Phosphatidylglycerophosphatase and protein-tyrosine phosphatase 1 (PTPMT1, Q8WUK0); 1-acyl-sn-glycerol-3-phosphate acyltransferase epsilon (AGPAT5, Q9NUQ2)

Metabolites
CDP-DG(a-17:0/a-25:0); CDP-DG(i-12:0/i-16:0); CL(i-12:0/i-16:0/a-17:0/a-25:0); Coenzyme A; Cytidine monophosphate; Cytidine triphosphate; Dihydroxyacetone phosphate; Glycerol 3-phosphate; Hydrogen Ion; Isododecanoyl-CoA; Isohexadecanoyl-CoA; LPA(i-12:0/0:0); NAD; NADH; PA(i-12:0/i-16:0); PG(i-12:0/i-16:0); PGP(i-12:0/i-16:0); Phosphate; Pyrophosphate; Water

References
PMID 16678169, PMID 21173190, PMID 22409430, PMID 18238778, PMID 16460752, PMID 24549054, PMID 7772607, PMID 14702039, PMID 17974005